# Biosynthesis of cofactors - Idiomarina loihiensis GSL 199 (part 2 of 2)
KEGG pathway ili01240
Organism: Idiomarina loihiensis GSL 199 (Prokaryotes > Bacteria > other Gammaproteobacteria > Idiomarina)
Genes are placed on KEGG's reference pathway by orthology. The organism may not use every step.

Coenzyme A biosynthesis, pantothenate => CoA (module M00120, complete in this genome):
(1) Pantothenate => D-4'-Phosphopantothenate. ATP + Pantothenate <=> ADP + D-4'-Phosphopantothenate (R03018, EC 2.7.1.33). Catalysed by type III pantothenate kinase: K734_10080.
(2) D-4'-Phosphopantothenate => (R)-4'-Phosphopantothenoyl-L-cysteine. CTP + D-4'-Phosphopantothenate + L-Cysteine <=> CMP + Diphosphate + (R)-4'-Phosphopantothenoyl-L-cysteine (R04231, EC 6.3.2.5). Catalysed by phosphopantothenoylcysteine decarboxylase / phosphopantothenate---cysteine ligase: K734_01195.
(3) (R)-4'-Phosphopantothenoyl-L-cysteine => Pantetheine 4'-phosphate. (R)-4'-Phosphopantothenoyl-L-cysteine <=> Pantetheine 4'-phosphate + CO2 (R03269, EC 4.1.1.36). Catalysed by phosphopantothenoylcysteine decarboxylase / phosphopantothenate---cysteine ligase: K734_01195.
(4) Pantetheine 4'-phosphate => Dephospho-CoA. ATP + Pantetheine 4'-phosphate <=> Diphosphate + Dephospho-CoA (R03035, EC 2.7.7.3). Catalysed by pantetheine-phosphate adenylyltransferase: coaD (K734_01360).
(5) Dephospho-CoA => CoA. ATP + Dephospho-CoA <=> ADP + CoA (R00130, EC 2.7.1.24). Catalysed by dephospho-CoA kinase: K734_02250.

Biotin biosynthesis, pimeloyl-ACP/CoA => biotin (module M00123, complete in this genome):
(1) Pimeloyl-[acyl-carrier protein] => 8-Amino-7-oxononanoate. Pimeloyl-[acyl-carrier protein] + L-Alanine <=> 8-Amino-7-oxononanoate + Acyl-carrier protein + CO2 (R10124, EC 2.3.1.47). Catalysed by 8-amino-7-oxononanoate synthase: K734_06650.
(2) New starting compound: Pimeloyl-CoA => 8-Amino-7-oxononanoate. Pimeloyl-CoA + L-Alanine <=> 8-Amino-7-oxononanoate + CoA + CO2 (R03210, EC 2.3.1.47). Catalysed by 8-amino-7-oxononanoate synthase: K734_06650.
(3) 8-Amino-7-oxononanoate => 7,8-Diaminononanoate. S-Adenosyl-L-methionine + 8-Amino-7-oxononanoate <=> S-Adenosyl-4-methylthio-2-oxobutanoate + 7,8-Diaminononanoate (R03231, EC 2.6.1.62). Catalysed by adenosylmethionine---8-amino-7-oxononanoate aminotransferase: K734_06660.
(4) 7,8-Diaminononanoate => Dethiobiotin. ATP + 7,8-Diaminononanoate + CO2 <=> ADP + Orthophosphate + Dethiobiotin (R03182, EC 6.3.3.3). Catalysed by dethiobiotin synthetase: K734_06640.
(5) Dethiobiotin => Biotin. Dethiobiotin + Sulfur donor + 2 S-Adenosyl-L-methionine + 2 e- + 2 H+ <=> Biotin + 2 L-Methionine + 2 5'-Deoxyadenosine (R01078, EC 2.8.1.6). Catalysed by biotin synthase: K734_06655.

Adenine ribonucleotide biosynthesis, IMP => ADP,ATP (module M00049, complete in this genome):
(1) IMP => N6-(1,2-Dicarboxyethyl)-AMP. GTP + IMP + L-Aspartate <=> GDP + Orthophosphate + N6-(1,2-Dicarboxyethyl)-AMP (R01135, EC 6.3.4.4). Catalysed by adenylosuccinate synthase: K734_01690.
(2) N6-(1,2-Dicarboxyethyl)-AMP => AMP. N6-(1,2-Dicarboxyethyl)-AMP <=> Fumarate + AMP (R01083, EC 4.3.2.2). Catalysed by adenylosuccinate lyase: K734_06595.
(3) AMP => ADP. ATP + AMP <=> 2 ADP (R00127, EC 2.7.4.3). Catalysed by adenylate kinase: K734_09290.
(4) ADP => ATP. ATP + NDP <=> ADP + Nucleoside triphosphate (R00331, EC 2.7.4.6). Catalysed by nucleoside-diphosphate kinase: K734_10260.

Lipoic acid biosynthesis, plants and bacteria, octanoyl-ACP => dihydrolipoyl-E2/H (module M00881, complete in this genome):
(1) Octanoyl-[acp] => [Lipoyl-carrier protein E2]-N6-octanoyl-L-lysine. Octanoyl-[acp] + Lipoyl-carrier protein E2 <=> [Lipoyl-carrier protein E2]-N6-octanoyl-L-lysine + Acyl-carrier protein (R12427, EC 2.3.1.181). Catalysed by lipoyl(octanoyl) transferase: K734_04820.
(2) [Lipoyl-carrier protein E2]-N6-octanoyl-L-lysine => Enzyme N6-(dihydrolipoyl)lysine. [Lipoyl-carrier protein E2]-N6-octanoyl-L-lysine + [Fe-S] cluster scaffold protein carrying a [4Fe-4S]2+ cluster + 2 S-Adenosyl-L-methionine + 2 Reduced [2Fe-2S] ferredoxin + 8 H+ <=> Enzyme N6-(dihydrolipoyl)lysine + [Fe-S] cluster scaffold protein + 2 Hydrogen sulfide + 4 Fe2+ + 2 L-Methionine + 2 5'-Deoxyadenosine + 2 Oxidized [2Fe-2S] ferredoxin (R12423, EC 2.8.1.8). Catalysed by lipoyl synthase: K734_04825.
(3) From the substrate of step 1: Octanoyl-[acp] => [Glycine cleavage system H]-N6-octanoyl-L-lysine. Octanoyl-[acp] + Glycine cleavage system H <=> [Glycine cleavage system H]-N6-octanoyl-L-lysine + Acyl-carrier protein (R12428, EC 2.3.1.181). Catalysed by lipoyl(octanoyl) transferase: K734_04820.
(4) [Glycine cleavage system H]-N6-octanoyl-L-lysine => Dihydrolipoylprotein. [Glycine cleavage system H]-N6-octanoyl-L-lysine + [Fe-S] cluster scaffold protein carrying a [4Fe-4S]2+ cluster + 2 S-Adenosyl-L-methionine + 2 Reduced [2Fe-2S] ferredoxin + 8 H+ <=> Dihydrolipoylprotein + [Fe-S] cluster scaffold protein + 2 Hydrogen sulfide + 4 Fe2+ + 2 L-Methionine + 2 5'-Deoxyadenosine + 2 Oxidized [2Fe-2S] ferredoxin (R12424, EC 2.8.1.8). Catalysed by lipoyl synthase: K734_04825.

Glutathione biosynthesis, glutamate => glutathione (module M00118, complete in this genome):
(1) L-Glutamate => gamma-L-Glutamyl-L-cysteine. ATP + L-Glutamate + L-Cysteine <=> ADP + Orthophosphate + gamma-L-Glutamyl-L-cysteine (R00894, EC 6.3.2.2). Catalysed by glutamate---cysteine ligase: K734_08720.
(2) gamma-L-Glutamyl-L-cysteine => Glutathione. ATP + gamma-L-Glutamyl-L-cysteine + Glycine <=> ADP + Orthophosphate + Glutathione (R00497, EC 6.3.2.3). Catalysed by glutathione synthase: K734_11165.

Pimeloyl-ACP biosynthesis, BioC-BioH pathway, malonyl-ACP => pimeloyl-ACP (module M00572, partly present):
(1) Malonyl-[acyl-carrier protein] => Malonyl-[acp] methyl ester. S-Adenosyl-L-methionine + Malonyl-[acyl-carrier protein] <=> S-Adenosyl-L-homocysteine + Malonyl-[acp] methyl ester (R09543, EC 2.1.1.197). Catalysed by malonyl-CoA O-methyltransferase: K734_06645.
(2) Malonyl-[acp] methyl ester => 3-Ketoglutaryl-[acp] methyl ester. Malonyl-[acp] methyl ester + Malonyl-[acyl-carrier protein] <=> 3-Ketoglutaryl-[acp] methyl ester + CO2 + Acyl-carrier protein (R10115, EC 2.3.1.179, 2.3.1.41). Catalysed by 3-oxoacyl-[acyl-carrier-protein] synthase I: K734_00700, K734_05135; 3-oxoacyl-[acyl-carrier-protein] synthase II: K734_00715.
(3) 3-Ketoglutaryl-[acp] methyl ester => 3-Hydroxyglutaryl-[acp] methyl ester. 3-Ketoglutaryl-[acp] methyl ester + NADPH + H+ <=> 3-Hydroxyglutaryl-[acp] methyl ester + NADP+ (R10116, EC 1.1.1.100). Catalysed by 3-oxoacyl-[acyl-carrier protein] reductase: K734_00465, K734_00710, K734_02725, fabG (K734_04350), K734_06735.
(4) 3-Hydroxyglutaryl-[acp] methyl ester => Enoylglutaryl-[acp] methyl ester. 3-Hydroxyglutaryl-[acp] methyl ester <=> Enoylglutaryl-[acp] methyl ester + H2O (R10117, EC 4.2.1.59). Catalysed by 3-hydroxyacyl-[acyl-carrier-protein] dehydratase: K734_04190.
(5) Enoylglutaryl-[acp] methyl ester => Glutaryl-[acp] methyl ester. Reaction R10118. No gene is listed for this step.
(6) Glutaryl-[acp] methyl ester => 3-Ketopimeloyl-[acp] methyl ester. Glutaryl-[acp] methyl ester + Malonyl-[acyl-carrier protein] <=> 3-Ketopimeloyl-[acp] methyl ester + CO2 + Acyl-carrier protein (R10119, EC 2.3.1.179, 2.3.1.41). Catalysed by 3-oxoacyl-[acyl-carrier-protein] synthase I: K734_00700, K734_05135; 3-oxoacyl-[acyl-carrier-protein] synthase II: K734_00715.
(7) 3-Ketopimeloyl-[acp] methyl ester => 3-Hydroxypimeloyl-[acp] methyl ester. 3-Ketopimeloyl-[acp] methyl ester + NADPH + H+ <=> 3-Hydroxypimeloyl-[acp] methyl ester + NADP+ (R10120, EC 1.1.1.100). Catalysed by 3-oxoacyl-[acyl-carrier protein] reductase: K734_00465, K734_00710, K734_02725, fabG, K734_06735.
(8) 3-Hydroxypimeloyl-[acp] methyl ester => Enoylpimeloyl-[acp] methyl ester. 3-Hydroxypimeloyl-[acp] methyl ester <=> Enoylpimeloyl-[acp] methyl ester + H2O (R10121, EC 4.2.1.59). Catalysed by 3-hydroxyacyl-[acyl-carrier-protein] dehydratase: K734_04190.
(9) Enoylpimeloyl-[acp] methyl ester => Pimeloyl-[acyl-carrier protein] methyl ester. Reaction R10122. No gene is listed for this step.
(10) Pimeloyl-[acyl-carrier protein] methyl ester => Pimeloyl-[acyl-carrier protein]. Pimeloyl-[acyl-carrier protein] methyl ester + H2O <=> Pimeloyl-[acyl-carrier protein] + Methanol (R09725, EC 3.1.1.85). Catalysed by pimeloyl-[acyl-carrier protein] methyl ester esterase: K734_01230.

De novo pyrimidine biosynthesis, glutamine (+ PRPP) => UMP (module M00051, partly present):
(1) L-Glutamine => Carbamoyl phosphate. 2 ATP + L-Glutamine + HCO3- + H2O <=> 2 ADP + Orthophosphate + L-Glutamate + Carbamoyl phosphate (R00575, EC 6.3.5.5). Catalysed by carbamoyl-phosphate synthase large subunit: carB (K734_04925); carbamoyl-phosphate synthase small subunit: K734_04930.
(2) Carbamoyl phosphate => N-Carbamoyl-L-aspartate. Carbamoyl phosphate + L-Aspartate <=> Orthophosphate + N-Carbamoyl-L-aspartate (R01397, EC 2.1.3.2). Catalysed by aspartate carbamoyltransferase catalytic subunit: K734_07680, K734_11300.
(3) N-Carbamoyl-L-aspartate => (S)-Dihydroorotate. (S)-Dihydroorotate + H2O <=> N-Carbamoyl-L-aspartate (R01993, EC 3.5.2.3). Catalysed by dihydroorotase: K734_01815.
(4) (S)-Dihydroorotate => Orotate. (S)-Dihydroorotate + Quinone <=> Orotate + Hydroquinone (R01868, EC 1.3.5.2). Catalysed by dihydroorotate dehydrogenase: K734_06435.
(5) Orotate + 5-Phospho-alpha-D-ribose 1-diphosphate => Orotidine 5'-phosphate. Orotidine 5'-phosphate + Diphosphate <=> Orotate + 5-Phospho-alpha-D-ribose 1-diphosphate (R01870, EC 2.4.2.10). Catalysed by orotate phosphoribosyltransferase: pyrE (K734_12210).
(6) Orotidine 5'-phosphate => UMP. Orotidine 5'-phosphate <=> UMP + CO2 (R00965, EC 4.1.1.23). Catalysed by orotidine-5'-phosphate decarboxylase: K734_06790.

Pantothenate biosynthesis, valine/L-aspartate => pantothenate (module M00119, partly present):
(1) L-Valine <=> 3-Methyl-2-oxobutanoic acid. L-Valine + 2-Oxoglutarate <=> 3-Methyl-2-oxobutanoic acid + L-Glutamate (R01214, EC 2.6.1.42). Catalysed by branched-chain amino acid aminotransferase: K734_07825.
(2) 3-Methyl-2-oxobutanoic acid => 2-Dehydropantoate. 5,10-Methylenetetrahydrofolate + 3-Methyl-2-oxobutanoic acid + H2O <=> Tetrahydrofolate + 2-Dehydropantoate (R01226, EC 2.1.2.11). Catalysed by 3-methyl-2-oxobutanoate hydroxymethyltransferase: K734_11350.
(3) 2-Dehydropantoate => (R)-Pantoate. (R)-Pantoate + NADP+ <=> 2-Dehydropantoate + NADPH + H+ (R02472, EC 1.1.1.169). Catalysed by 2-dehydropantoate 2-reductase: K734_09405.
(4) New starting compound: L-Aspartate => beta-Alanine. Reaction R00489. No gene is listed for this step.
(5) (R)-Pantoate + beta-Alanine => Pantothenate. ATP + (R)-Pantoate + beta-Alanine <=> AMP + Diphosphate + Pantothenate (R02473, EC 6.3.2.1). Catalysed by pantoate--beta-alanine ligase: K734_11355.

C1-unit interconversion, prokaryotes (module M00140, partly present):
(1) Tetrahydrofolate => 5,10-Methylenetetrahydrofolate. 5,10-Methylenetetrahydrofolate + Glycine + H2O <=> Tetrahydrofolate + L-Serine (R00945, EC 2.1.2.1). Catalysed by glycine hydroxymethyltransferase: K734_09425.
(2) 5,10-Methylenetetrahydrofolate <=> 5,10-Methenyltetrahydrofolate. 5,10-Methylenetetrahydrofolate + NADP+ <=> 5,10-Methenyltetrahydrofolate + NADPH (R01220, EC 1.5.1.5). Catalysed by methylenetetrahydrofolate dehydrogenase (NADP+) / methenyltetrahydrofolate cyclohydrolase: K734_05070.
(3) 5,10-Methenyltetrahydrofolate <=> 10-Formyltetrahydrofolate. 5,10-Methenyltetrahydrofolate + H2O <=> 10-Formyltetrahydrofolate + H+ (R01655, EC 3.5.4.9). Catalysed by methylenetetrahydrofolate dehydrogenase (NADP+) / methenyltetrahydrofolate cyclohydrolase: K734_05070.
(4) 10-Formyltetrahydrofolate => Tetrahydrofolate. Reaction R00943. No gene is listed for this step.

Further reactions:
  Uroporphyrinogen III => Precorrin 2. 2 S-Adenosyl-L-methionine + Uroporphyrinogen III <=> 2 S-Adenosyl-L-homocysteine + Precorrin 2 (R03194, EC 2.1.1.107). Catalysed by uroporphyrin-III C-methyltransferase: K734_12880.
  Demethylmenaquinol => Menaquinol. Demethylmenaquinol + S-Adenosyl-L-methionine <=> Menaquinol + S-Adenosyl-L-homocysteine (R09736, EC 2.1.1.163). Catalysed by demethylmenaquinone methyltransferase / 2-methoxy-6-polyprenyl-1,4-benzoquinol methylase: K734_11945.
  Adenosyl cobyrinate hexaamide => Adenosyl cobinamide. ATP + Adenosyl cobyrinate hexaamide + (R)-1-Aminopropan-2-ol <=> ADP + Orthophosphate + Adenosyl cobinamide (R07302, EC 6.3.1.10). Catalysed by adenosylcobinamide-phosphate synthase: K734_02435.
  Adenosyl cobyrinate hexaamide => Adenosyl cobinamide phosphate. Adenosyl cobyrinate hexaamide + D-1-Aminopropan-2-ol O-phosphate + ATP <=> Adenosyl cobinamide phosphate + ADP + Orthophosphate (R06529, EC 6.3.1.10). Catalysed by adenosylcobinamide-phosphate synthase: K734_02435.
  Coproporphyrin III => Fe-coproporphyrin III. Fe-coproporphyrin III + 2 H+ <=> Coproporphyrin III + Fe2+ (R11329, EC 4.99.1.9). Catalysed by protoporphyrin/coproporphyrin ferrochelatase: K734_11815.
  3-Hydroxy-L-kynurenine => 3-Hydroxyanthranilate. 3-Hydroxy-L-kynurenine + H2O <=> 3-Hydroxyanthranilate + L-Alanine (R02668, EC 3.7.1.3). Catalysed by kynureninase: K734_10975.
  D-Glucose 1-phosphate => UDP-glucose. UTP + D-Glucose 1-phosphate <=> Diphosphate + UDP-glucose (R00289, EC 2.7.7.9). Catalysed by UTP--glucose-1-phosphate uridylyltransferase: K734_05505.
  UDP-glucose => UDP-glucuronate. UDP-glucose + H2O + 2 NAD+ <=> UDP-glucuronate + 2 NADH + 2 H+ (R00286, EC 1.1.1.22). Catalysed by UDPglucose 6-dehydrogenase: K734_02695.
  Thiamin monophosphate => Thiamine. Thiamin monophosphate + H2O <=> Thiamine + Orthophosphate (R02135, EC 3.1.3.1). Catalysed by alkaline phosphatase: K734_10125.
  3-Aminopropanal => beta-Alanine. 3-Aminopropanal + NAD+ + H2O <=> beta-Alanine + NADH + H+ (R00904, EC 1.2.1.3). Catalysed by aldehyde dehydrogenase (NAD+): K734_10035.
  8-Amino-7-(carboxyamino)nonanoate => Dethiobiotin. 8-Amino-7-(carboxyamino)nonanoate + ATP <=> Dethiobiotin + ADP + Orthophosphate (R12934, EC 6.3.3.3). Catalysed by dethiobiotin synthetase: K734_06640.
  Chorismate => 4-Amino-4-deoxychorismate. Chorismate + L-Glutamine <=> 4-Amino-4-deoxychorismate + L-Glutamate (R01716, EC 2.6.1.85). Catalysed by para-aminobenzoate synthetase component II: K734_11685; para-aminobenzoate synthetase component I: K734_08595.
  4-Amino-4-deoxychorismate => 4-Aminobenzoate. 4-Amino-4-deoxychorismate <=> 4-Aminobenzoate + Pyruvate (R05553, EC 4.1.3.38). Catalysed by 4-amino-4-deoxychorismate lyase: K734_06725.
  Phylloquinone => Phylloquinol. Phylloquinone + NADH + H+ <=> Phylloquinol + NAD+ (R03816, EC 1.6.5.2). Catalysed by NAD(P)H dehydrogenase (quinone): K734_07365.
  Heme => Heme O. Heme + H2O + trans,trans-Farnesyl diphosphate <=> Heme O + Diphosphate (R07411, EC 2.5.1.141). Catalysed by heme o synthase: K734_01265.
  Heme O => Heme A. Heme O + H2O + 2 Acceptor <=> Heme A + 2 Reduced acceptor (R07412, EC 1.17.99.9). Catalysed by heme a synthase: K734_01270.
  GTP => 7,8-Dihydroneopterin 3'-triphosphate. GTP + H2O <=> 7,8-Dihydroneopterin 3'-triphosphate + Formate (R00424, EC 3.5.4.16). Catalysed by GTP cyclohydrolase IB: K734_02445.
  4-Methyl-5-(2-phosphooxyethyl)thiazole + 4-Amino-5-hydroxymethyl-2-methylpyrimidine diphosphate => Thiamin monophosphate. 4-Amino-5-hydroxymethyl-2-methylpyrimidine diphosphate + 4-Methyl-5-(2-phosphooxyethyl)thiazole <=> Diphosphate + Thiamin monophosphate (R03223, EC 2.5.1.3). Catalysed by hydroxymethylpyrimidine kinase / phosphomethylpyrimidine kinase / thiamine-phosphate diphosphorylase: K734_03840.
  Menaquinone => Menaquinol. Menaquinone + H+ + NADH <=> Menaquinol + NAD+ (R02964, EC 1.6.5.2). Catalysed by NAD(P)H dehydrogenase (quinone): K734_07365.
  NAD+ => NADP+. ATP + NAD+ <=> ADP + NADP+ (R00104, EC 2.7.1.23). Catalysed by NAD+ kinase: K734_04965.
  Dihydrofolate <=> Folate. Dihydrofolate + NAD+ <=> Folate + NADH + H+ (R02235, EC 1.5.1.3). Catalysed by dihydrofolate reductase: K734_02390.
  Folate => Tetrahydrofolate. Tetrahydrofolate + 2 NAD+ <=> Folate + 2 NADH + 2 H+ (R00937, EC 1.5.1.3). Catalysed by dihydrofolate reductase: K734_02390.
  Tetrahydrofolate <=> THF-L-glutamate. ATP + Tetrahydrofolate + L-Glutamate <=> ADP + Orthophosphate + THF-L-glutamate (R00942, EC 6.3.2.17). Catalysed by dihydrofolate synthase / folylpolyglutamate synthase: K734_05105.
  Folate => Tetrahydrofolate. Tetrahydrofolate + 2 NADP+ <=> Folate + 2 NADPH + 2 H+ (R00940, EC 1.5.1.3). Catalysed by dihydrofolate reductase: K734_02390.
  Dihydrofolate <=> Folate. Dihydrofolate + NADP+ <=> Folate + NADPH + H+ (R02236, EC 1.5.1.3). Catalysed by dihydrofolate reductase: K734_02390.
  UDP-glucuronate <=> UDP-D-galacturonate (R01385, EC 5.1.3.6). Catalysed by UDP-glucuronate 4-epimerase: K734_02825.
  4-Amino-5-hydroxymethyl-2-methylpyrimidine => 4-Amino-2-methyl-5-(phosphooxymethyl)pyrimidine. ATP + 4-Amino-5-hydroxymethyl-2-methylpyrimidine <=> ADP + 4-Amino-2-methyl-5-(phosphooxymethyl)pyrimidine (R03471, EC 2.7.1.49). Catalysed by hydroxymethylpyrimidine kinase / phosphomethylpyrimidine kinase / thiamine-phosphate diphosphorylase: K734_03840.
  Enzyme N6-(dihydrolipoyl)lysine <=> Enzyme N6-(lipoyl)lysine. Enzyme N6-(dihydrolipoyl)lysine + NAD+ <=> Enzyme N6-(lipoyl)lysine + NADH + H+ (R07618, EC 1.8.1.4). Catalysed by dihydrolipoyl dehydrogenase: K734_02305.
  L-Methionine => S-Adenosyl-L-methionine. Orthophosphate + Diphosphate + S-Adenosyl-L-methionine <=> ATP + L-Methionine + H2O (R00177, EC 2.5.1.6). Catalysed by S-adenosylmethionine synthetase: K734_11155.
  Nicotinamide => Nicotinate. Nicotinamide + H2O <=> Nicotinate + Ammonia (R01268, EC 3.5.1.19). Catalysed by nicotinamidase/pyrazinamidase: K734_00520.
  Nicotinate => Nicotinate D-ribonucleotide. Nicotinate D-ribonucleotide + Diphosphate + ADP + Orthophosphate <=> Nicotinate + 5-Phospho-alpha-D-ribose 1-diphosphate + ATP + H2O + H+ (R01724, EC 6.3.4.21). Catalysed by nicotinate phosphoribosyltransferase: K734_00515.
  3-(4-Hydroxyphenyl)pyruvate => Homogentisate. 3-(4-Hydroxyphenyl)pyruvate + Oxygen <=> Homogentisate + CO2 (R02521, EC 1.13.11.27). Catalysed by 4-hydroxyphenylpyruvate dioxygenase: K734_03620.
  L-Cysteine => [Enzyme]-S-sulfanylcysteine. [Enzyme]-cysteine + L-Cysteine <=> [Enzyme]-S-sulfanylcysteine + L-Alanine (R07460, EC 2.8.1.7). Catalysed by cysteine desulfurase: K734_05240, K734_10270.
  Octanoic acid => [Lipoyl-carrier protein E2]-N6-octanoyl-L-lysine. ATP + Octanoic acid + Lipoyl-carrier protein E2 <=> [Lipoyl-carrier protein E2]-N6-octanoyl-L-lysine + AMP + Diphosphate (R12429, EC 6.3.1.20). Catalysed by lipoate---protein ligase: K734_01505.
  7,8-Dihydrobiopterin => Tetrahydrobiopterin. Tetrahydrobiopterin + NADP+ <=> 7,8-Dihydrobiopterin + NADPH + H+ (R11765, EC 1.5.1.3). Catalysed by dihydrofolate reductase: K734_02390.
  THF-polyglutamate <=> THF-polyglutamate. ATP + THF-polyglutamate(n) + L-Glutamate <=> ADP + Orthophosphate + THF-polyglutamate(n+1) (R04241, EC 6.3.2.17). Catalysed by dihydrofolate synthase / folylpolyglutamate synthase: K734_05105.

Other genes on the map:
  K734_00955: lipid carrier protein [K24843]

Modules complete in this genome:
  Riboflavin biosynthesis, plants and bacteria, GTP => riboflavin/FMN/FAD (M00125)
  Tetrahydrofolate biosynthesis, GTP => THF (M00126)
  Thiamine biosynthesis, prokaryotes, AIR (+ DXP/tyrosine) => TMP/TPP (M00127)
  Adenine ribonucleotide biosynthesis, IMP => ADP,ATP (M00049)
  Pyrimidine ribonucleotide biosynthesis, UMP => UDP/UTP,CDP/CTP (M00052)
  NAD biosynthesis, aspartate => quinolinate => NAD (M00115)
  Ubiquinone biosynthesis, prokaryotes, chorismate (+ polyprenyl-PP) => ubiquinol (M00117)
  Glutathione biosynthesis, glutamate => glutathione (M00118)
  Coenzyme A biosynthesis, pantothenate => CoA (M00120)
  Heme biosynthesis, plants and bacteria, glutamate => heme (M00121)
  Biotin biosynthesis, pimeloyl-ACP/CoA => biotin (M00123)
  Pyridoxal phosphate biosynthesis, erythrose-4P => pyridoxal-P (M00124)
  Lipoic acid biosynthesis, plants and bacteria, octanoyl-ACP => dihydrolipoyl-E2/H (M00881)
  Ubiquinone biosynthesis, O2-independent, prokaryotes, chorismate (+ polyprenyl-PP) => ubiquinol (M00989)
